One subsystem of EMBL GEMs Lacticigenium naphtae DSM 19658, a genome-scale metabolic model of Lacticigenium naphtae DSM 19658: 85 reactions and 45 genes.
The model file names no subsystems; reactions are grouped by the subsystem or pathway that their identifiers have in BiGG, VMH, KEGG or MetaCyc, so a group may be only a fragment of its pathway.

- AMP + ATP ⇌ 2 ADP in the cytosol. Adenylate kinase (EC 2.7.4.3), encoded by WP_027108739.1.
- ATP → CAMP + Diphosphate in the cytosol. Adenylate cyclase (EC 4.6.1.1), no gene assigned.
- CAMP + H2O → AMP + H+ in the cytosol. 3',5'-cyclic-nucleotide phosphodiesterase (EC 3.1.4.53), encoded by WP_084140139.1.
- ATP + H+ + H2O → ITP + Ammonium in the cytosol. ATP amine hydrolysis (spontaneous) (EC 3.5.4.18), spontaneous (no gene).
- H2O + ITP → H+ + IDP + Phosphate in the cytosol. Nucleoside-triphosphatase (ITP) (EC 3.6.1.5), encoded by WP_027107550.1.
- H2O + ITP → H+ + IMP + Diphosphate in the cytosol. Nucleoside triphosphate pyrophosphorylase (itp) (EC 3.6.1.8), encoded by WP_027108006.1.
- H2O + IMP → Inosine + Phosphate in the cytosol. 5'-nucleotidase (IMP) (EC 3.1.3.5), encoded by WP_027107836.1.
- Inosine + Phosphate ⇌ Hypoxanthine + Alpha-D-Ribose 1-phosphate in the cytosol. Purine-nucleoside phosphorylase (Inosine) (EC 2.4.2.15), encoded by WP_027107512.1 or WP_027108412.1.
- Hypoxanthine + 5-Phospho-alpha-D-ribose 1-diphosphate → IMP + Diphosphate in the cytosol. Hypoxanthine phosphoribosyltransferase (Hypoxanthine) (EC 2.4.2.8), encoded by WP_027108001.1.
- Deoxyinosine + Phosphate ⇌ 2-Deoxy-D-ribose 1-phosphate + Hypoxanthine in the cytosol. Purine-nucleoside phosphorylase (Deoxyinosine) (EC 2.4.2.4), encoded by WP_027107512.1 or WP_027108412.1.
- Deoxyuridine + Phosphate ⇌ 2-Deoxy-D-ribose 1-phosphate + Uracil in the cytosol. Deoxyuridine phosphorylase (EC 2.4.2.4), encoded by WP_027107512.1 or WP_027108252.1.
- Deoxyadenosine + Phosphate ⇌ 2-Deoxy-D-ribose 1-phosphate + Adenine in the cytosol. Purine-nucleoside phosphorylase (Deoxyadenosine) (EC 2.4.2.1), encoded by WP_027107512.1 or WP_027108412.1.
- Deoxyguanosine + Phosphate ⇌ 2-Deoxy-D-ribose 1-phosphate + Guanine in the cytosol. Purine-nucleoside phosphorylase (Deoxyguanosine) (EC 2.4.2.4), encoded by WP_027107512.1 or WP_027108412.1.
- Phosphate + Thymidine ⇌ 2-Deoxy-D-ribose 1-phosphate + Thymine in the cytosol. Thymidine phosphorylase (EC 2.4.2.4), encoded by WP_027108252.1.
- Guanine + 5-Phospho-alpha-D-ribose 1-diphosphate → GMP + Diphosphate in the cytosol. Guanine phosphoribosyltransferase (EC 2.4.2.8), encoded by WP_027108001.1 or WP_027108029.1 or WP_027109169.1.
- ATP + GMP ⇌ ADP + GDP in the cytosol. Guanylate kinase (GMP:ATP) (EC 2.7.4.8), encoded by WP_027107557.1.
- GMP + H2O → Guanosine + Phosphate in the cytosol. 5'-nucleotidase (GMP) (EC 3.1.3.5), encoded by WP_027107836.1.
- Guanosine + Phosphate ⇌ Guanine + Alpha-D-Ribose 1-phosphate in the cytosol. Purine-nucleoside phosphorylase (Guanosine) (EC 2.4.2.15), encoded by WP_027107512.1 or WP_027108412.1.
- Adenosine + Phosphate ⇌ Adenine + Alpha-D-Ribose 1-phosphate in the cytosol. Purine-nucleoside phosphorylase (Adenosine) (EC 2.4.2.1), encoded by WP_027107512.1 or WP_027108412.1.
- Adenine + 5-Phospho-alpha-D-ribose 1-diphosphate → AMP + Diphosphate in the cytosol. Adenine phosphoribosyltransferase (EC 2.4.2.8), encoded by WP_027108029.1 or WP_027109169.1.
- Phosphate + Xanthosine ⇌ Alpha-D-Ribose 1-phosphate + Xanthine in the cytosol. Purine-nucleoside phosphorylase (Xanthosine) (EC 2.4.2.1), encoded by WP_027107512.1 or WP_027108412.1.
- Phosphate + Uridine ⇌ Alpha-D-Ribose 1-phosphate + Uracil in the cytosol. Pyrimidine-nucleoside phosphorylase (uracil) (EC 2.4.2.3), encoded by WP_027108252.1 or WP_027108609.1.
- 5-Phospho-alpha-D-ribose 1-diphosphate + Uracil → Diphosphate + UMP in the cytosol. Uracil phosphoribosyltransferase (EC 2.4.2.9), encoded by WP_027107959.1 or WP_027108451.1.
- H2O + UMP → Phosphate + Uridine in the cytosol. 5'-nucleotidase (UMP) (EC 3.1.3.5), encoded by WP_027107836.1.
- ATP + Uridine → ADP + H+ + UMP in the cytosol. Uridine kinase  ATPUridine (EC 2.7.1.48), encoded by WP_027107605.1.
- ATP + UMP ⇌ ADP + UDP in the cytosol. UMP kinase (EC 2.7.4.4), encoded by WP_027107502.1 or WP_027108509.1.
- GTP + Uridine → GDP + H+ + UMP in the cytosol. Uridine kinase (GTP:Uridine) (EC 2.7.1.48), encoded by WP_027107605.1.
- Cytosine + H+ + H2O → Ammonium + Uracil in the cytosol. Cytosine deaminase (EC 3.5.4.1), encoded by WP_027108970.1.
- ATP + CMP ⇌ ADP + CDP in the cytosol. Cytidylate kinase (CMP) (EC 2.7.4.25), encoded by WP_027107502.1.
- ATP + CDP ⇌ ADP + CTP in the cytosol. Nucleoside-diphosphate kinase (ATP:CDP) (EC 2.7.4.6), encoded by WP_027108371.1.
- CTP + H2O → CDP + H+ + Phosphate in the cytosol. Nucleoside-triphosphatase (CTP) (EC 3.6.1.5), encoded by WP_027107550.1.
- CDP + Reduced thioredoxin → DCDP + H2O + Oxidized thioredoxin in the cytosol. Ribonucleoside-diphosphate reductase (CDP) (EC 1.17.4.1), encoded by WP_027108211.1 or WP_027108950.1 or (WP_027108379.1 and WP_035618694.1).
- ATP + DCMP ⇌ ADP + DCDP in the cytosol. Cytidylate kinase (dCMP) (EC 2.7.4.25), encoded by WP_027107502.1.
- ATP + DCDP ⇌ ADP + DCTP in the cytosol. Nucleoside-diphosphate kinase (ATP:dCDP) (EC 2.7.4.6), encoded by WP_027108371.1.
- DCTP + H2O → DCMP + H+ + Diphosphate in the cytosol. Nucleoside triphosphate pyrophosphorylase (dctp) (EC 3.6.1.65), encoded by WP_027107497.1 or WP_027108006.1.
- DCMP + H2O → Deoxycytidine + Phosphate in the cytosol. 5'-nucleotidase (dCMP) (EC 3.1.3.89), encoded by WP_027108872.1.
- Deoxycytidine + H+ + H2O → Deoxyuridine + Ammonium in the cytosol. Deoxycytidine deaminase (EC 3.5.4.5), encoded by WP_027108177.1.
- ATP + Deoxyuridine → ADP + DUMP + H+ in the cytosol. Deoxyuridine kinase (ATP:Deoxyuridine) (EC 2.7.1.21), encoded by WP_027107963.1.
- DUMP + H2O → Deoxyuridine + Phosphate in the cytosol. 5'-nucleotidase (dUMP) (EC 3.1.3.89), encoded by WP_027108872.1.
- DUMP + 5,10-Methylenetetrahydrofolate → 7,8-Dihydrofolate + DTMP in the cytosol. Thymidylate synthase (EC 2.1.1.45), encoded by WP_027108243.1 or WP_027108403.1.
- ATP + DTMP ⇌ ADP + DTDP in the cytosol. DTMP kinase (EC 2.7.4.9), encoded by WP_027108961.1.
- ATP + DTDP ⇌ ADP + DTTP in the cytosol. Nucleoside-diphosphate kinase (ATP:dTDP) (EC 2.7.4.6), encoded by WP_027108371.1.
- DTTP + H2O → DTMP + H+ + Diphosphate in the cytosol. Nucleoside triphosphate pyrophosphorylase (dttp) (EC 3.6.1.19), encoded by WP_027107497.1 or WP_027108006.1.
- DTMP + H2O → Phosphate + Thymidine in the cytosol. 5'-nucleotidase (dTMP) (EC 3.1.3.89), encoded by WP_027108872.1.
- ATP + Thymidine → ADP + DTMP + H+ in the cytosol. Thymidine kinase (ATP:thymidine) (EC 2.7.1.21), encoded by WP_027107963.1.
- ATP + DUMP ⇌ ADP + DUDP in the cytosol. Uridylate kinase (dUMP) (EC 2.7.4.9), encoded by WP_027107502.1 or WP_027108509.1 or WP_027108961.1.
- ATP + DUDP ⇌ ADP + DUTP in the cytosol. Nucleoside-diphosphate kinase (ATP:dUDP) (EC 2.7.4.6), encoded by WP_027108371.1.
- DUTP + H2O → DUMP + H+ + Diphosphate in the cytosol. DUTP diphosphatase (EC 3.6.1.23), encoded by WP_027107497.1 or WP_027109126.1.
- CTP + H2O → CMP + H+ + Diphosphate in the cytosol. Nucleoside triphosphate pyrophosphorylase (ctp) (EC 3.6.1.8), encoded by WP_027107497.1 or WP_027108006.1.
- CTP + Reduced thioredoxin → DCTP + H2O + Oxidized thioredoxin in the cytosol. Ribonucleoside triphosphate reductase  CTP (EC 1.17.4.2), encoded by WP_027108380.1.
- 2 GTP → 2 Diphosphate + Cyclic diguanosine monophosphate in the cytosol. Diguanylate cyclase, encoded by WP_027107814.1 or WP_027107816.1 or WP_027107828.1 or WP_027108025.1 or WP_027108367.1 or WP_027108821.1 or WP_027108859.1 or WP_027109193.1.
- GTP + H+ + H2O → Ammonium + XTP in the cytosol. GTP amine hydrolysis (spontaneous), spontaneous (no gene).
- H2O + XTP → H+ + Diphosphate + Xanthosine 5'-phosphate in the cytosol. Nucleoside triphosphate pyrophosphorylase (xtp) (EC 3.6.1.66), encoded by WP_035618164.1.
- H2O + Xanthosine 5'-phosphate → Phosphate + Xanthosine in the cytosol. 5'-nucleotidase (XMP) (EC 3.1.3.5), encoded by WP_027107836.1.
- H2O + 5-Phosphoguanylyl(3->5)guanosine → 2 GMP + H+ in the cytosol. Linear diguanylate phosphodiesterase, no gene assigned.
- ATP + GDP ⇌ ADP + GTP in the cytosol. Nucleoside-diphosphate kinase (ATP:GDP) (EC 2.7.4.6), encoded by WP_027108371.1.
- ATP + UDP ⇌ ADP + UTP in the cytosol. Nucleoside-diphosphate kinase (ATP:UDP) (EC 2.7.4.6), encoded by WP_027108371.1.
- H2O + UTP → H+ + Diphosphate + UMP in the cytosol. Nucleoside triphosphate pyrophosphorylase (utp) (EC 3.6.1.8), encoded by WP_027107497.1 or WP_027108006.1.
- Reduced thioredoxin + UTP → DUTP + H2O + Oxidized thioredoxin in the cytosol. Ribonucleoside triphosphate reductase  UTP (EC 1.17.4.2), encoded by WP_027108380.1.
- ATP + H+ + Nicotinate D-ribonucleotide ⇌ Deamino-NAD+ + Diphosphate in the cytosol. Nicotinate-nucleotide adenylyltransferase (EC 2.7.7.18), encoded by WP_084140138.1.
- CMP + H2O → Cytidine + Phosphate in the cytosol. 5'-nucleotidase (CMP) (EC 3.1.3.91), encoded by WP_027107836.1.
- Cytidine + H+ + H2O → Ammonium + Uridine in the cytosol. Cytidine deaminase (EC 3.5.4.5), encoded by WP_027108177.1.
- ATP + Cytidine → ADP + CMP + H+ in the cytosol. ATP:cytidine 5'-phosphotransferase (EC 2.7.1.48), encoded by WP_027107605.1.
- Cytidine + GTP → CMP + GDP + H+ in the cytosol. Cytidine kinase (GTP) (EC 2.7.1.48), encoded by WP_027107605.1.
- AMP + H2O → Adenosine + Phosphate in the cytosol. 5'-nucleotidase (AMP) (EC 3.1.3.5), encoded by WP_027107836.1.
- Adenosine + ATP → ADP + AMP + H+ in the cytosol. Adenosine kinase (EC 2.7.1.74), encoded by WP_027108083.1.
- GTP + H2O → GDP + H+ + Phosphate in the cytosol. Nucleoside-triphosphatase (GTP) (EC 3.6.5.6), encoded by WP_027107550.1.
- GTP + H2O → GMP + H+ + Diphosphate in the cytosol. Nucleoside triphosphate pyrophosphorylase (gtp) (EC 3.6.1.8), encoded by WP_027107497.1 or WP_027108006.1.
- ATP + H2O → AMP + H+ + Diphosphate in the cytosol. Nucleoside triphosphate pyrophosphorylase (atp) (EC 3.6.1.8), encoded by WP_027107497.1 or WP_027108006.1.
- ADP + Reduced thioredoxin → DADP + H2O + Oxidized thioredoxin in the cytosol. Ribonucleoside-diphosphate reductase (ADP) (EC 1.17.4.1), encoded by WP_027108211.1 or WP_027108950.1.
- ATP + DAMP ⇌ ADP + DADP in the cytosol. Deoxyadenylate kinase (EC 2.7.4.3), encoded by WP_027107496.1 or WP_027108739.1.
- ATP + DADP ⇌ ADP + DATP in the cytosol. Nucleoside-diphosphate kinase (ATP:dADP) (EC 2.7.4.6), encoded by WP_027108371.1.
- DATP + H+ + H2O → DITP + Ammonium in the cytosol. DATP amine hydrolysis (spontaneous), spontaneous (no gene).
- DITP + H2O → DIMP + H+ + Diphosphate in the cytosol. Nucleoside triphosphate pyrophosphorylase (ditp) (EC 3.6.1.66), encoded by WP_027108006.1 or WP_035618164.1.
- DIMP + H2O → Deoxyinosine + Phosphate in the cytosol. 5'-nucleotidase (dIMP), encoded by WP_027108872.1.
- DATP + H2O → DAMP + H+ + Diphosphate in the cytosol. Nucleoside triphosphate pyrophosphorylase (datp) (EC 3.6.1.19), encoded by WP_027107497.1 or WP_027108006.1.
- DAMP + H2O → Deoxyadenosine + Phosphate in the cytosol. 5'-nucleotidase (dAMP) (EC 3.1.3.89), encoded by WP_027108872.1.
- GDP + Reduced thioredoxin → DGDP + H2O + Oxidized thioredoxin in the cytosol. Ribonucleoside-diphosphate reductase (GDP) (EC 1.17.4.1), encoded by WP_027108211.1 or WP_027108950.1 or (WP_027108379.1 and WP_035618694.1).
- ATP + DGMP ⇌ ADP + DGDP in the cytosol. Deoxyguanylate kinase (dGMP:ATP) (EC 2.7.4.8), encoded by WP_027107557.1.
- ATP + DGDP ⇌ ADP + DGTP in the cytosol. Nucleoside-diphosphate kinase (ATP:dGDP) (EC 2.7.4.6), encoded by WP_027108371.1.
- DGTP + H2O → DGMP + H+ + Diphosphate in the cytosol. Nucleoside triphosphate pyrophosphorylase (dgtp) (EC 3.6.1.19), encoded by WP_027107497.1 or WP_027108006.1.
- DGMP + H2O → Deoxyguanosine + Phosphate in the cytosol. 5'-nucleotidase (dGMP) (EC 3.1.3.89), encoded by WP_027108872.1.
- Reduced thioredoxin + UDP → DUDP + H2O + Oxidized thioredoxin in the cytosol. Ribonucleoside-diphosphate reductase (UDP) (EC 1.17.4.1), encoded by WP_027108211.1 or WP_027108950.1.
- ATP + Reduced thioredoxin → DATP + H2O + Oxidized thioredoxin in the cytosol. Ribonucleoside triphosphate reductase  ATP (EC 1.17.4.2), encoded by WP_027108380.1.
- GTP + Reduced thioredoxin → DGTP + H2O + Oxidized thioredoxin in the cytosol. Ribonucleoside triphosphate reductase  GTP (EC 1.17.4.2), encoded by WP_027108380.1.

Genes: WP_027108739.1, WP_027108083.1, WP_027108029.1, WP_027109169.1, WP_027108970.1, WP_027108177.1, WP_027107605.1, WP_027107502.1, WP_027107496.1, WP_027107557.1, WP_027107814.1, WP_027107816.1, WP_027107828.1, WP_027108025.1, WP_027108367.1, WP_027108821.1, WP_027108859.1, WP_027109193.1, WP_027108961.1, WP_027107963.1, WP_027107512.1, WP_027108252.1, WP_027107497.1, WP_027109126.1, WP_027108001.1, WP_027108371.1, WP_084140138.1, WP_027108872.1, WP_027107836.1, WP_027107550.1, WP_027108006.1, WP_035618164.1, WP_084140139.1, WP_027108412.1, WP_027108609.1, WP_027108211.1, WP_027108950.1, WP_027108379.1, WP_035618694.1, WP_027108380.1, WP_027108243.1, WP_027108403.1, WP_027108509.1, WP_027107959.1, WP_027108451.1

Subsystem: Nucleotide Salvage Pathway